De Novo Triacylglycerol Biosynthesis TG(22:1(13Z)/15:0/18:4(6Z,9Z,12Z,15Z)) (PW157622)

Organism: Bos taurus
Category: Metabolic
Propagated by homology from PW024297

Summary:
A triglyceride (TG, triacylglycerol, TAG, or triacylglyceride) is an ester derived from glycerol and three fatty acids. Triglycerides are the main constituents of body fat in humans and other animals, as well as vegetable fat. They are also present in the blood to enable the bidirectional transference of adipose fat and blood glucose from the liver, and are a major component of human skin oils. (Wikipedia) De novo biosynthesis of triglycerides is also known as the phosphatidic acid pathway, and it is mainly associated with the liver and adipose tissue. All membrane-localized enzymes are coloured dark green in the image. First, dihydroxyacetone phosphate (or glycerone phosphate) from glycolysis is used by the cytosolic enzyme glycerol-3-phosphate dehydrogenase [NAD(+)] to synthesize sn-glycerol 3-phosphate. Second, the mitochondrial outer membrane enzyme glycerol-3-phosphate acyltransferase esterifies an acyl-group to the sn-1 position of sn-glycerol 3-phosphate to form 1-acyl-sn-glycerol 3-phosphate (lysophosphatidic acid or LPA). The next three steps are localized to the endoplasmic reticulum membrane. The enzyme 1-acyl-sn-glycerol-3-phosphate acyltransferase converts LPA into phosphatidic acid (1,2-diacyl-sn-glycerol 3-phosphate) by esterifying an acyl-group to the sn-2 position of the glycerol backbone. Next, magnesium-dependent phosphatidate phosphatase catalyzes the conversion of phosphatidic acid into diacylglycerol. Last, the enzyme diacylglycerol O-acyltransferase synthesizes triacylglycerol from diacylglycerol and a fatty acyl-CoA.

Reactions among these elements:
1. Dihydroxyacetone phosphate + NADH => Glycerol 3-phosphate + NAD; catalyst: Glycerol-3-phosphate dehydrogenase [NAD(+)], cytoplasmic (GPD1)
2. Erucoyl-CoA + Glycerol 3-phosphate => Coenzyme A + LysoPA(22:1(13Z)/0:0); catalyst: Glycerol-3-phosphate acyltransferase (GNPAT)
3. LysoPA(22:1(13Z)/0:0) + Pentadecanoyl-CoA => Coenzyme A + PA(22:1(13Z)/15:0); catalyst: 1-Acyl-sn-glycerol-3-phosphate acyltransferase
4. PA(22:1(13Z)/15:0) + Water => DG(22:1(13Z)/15:0/0:0) + Phosphate; catalyst: Phosphatidate phosphatase
5. DG(22:1(13Z)/15:0/0:0) + Stearidonoyl-CoA => TG(22:1(13Z)/15:0/18:4(6Z,9Z,12Z,15Z)) + Coenzyme A; catalyst: Diacylglycerol O-acyltransferase

Proteins:
Glycerol-3-phosphate dehydrogenase [NAD(+)], cytoplasmic (GPD1, Q5EA88)

Metabolites:
Coenzyme A; DG(22:1(13Z)/15:0/0:0); Dihydroxyacetone phosphate; Erucoyl-CoA; Glycerol 3-phosphate; Hydrogen Ion; LysoPA(22:1(13Z)/0:0); NAD; NADH; PA(22:1(13Z)/15:0); Pentadecanoyl-CoA; Phosphate; Stearidonoyl-CoA; TG(22:1(13Z)/15:0/18:4(6Z,9Z,12Z,15Z)); Water